EMBL GEMs Eubacterium rectale ATCC 33656, a genome-scale metabolic model of Eubacterium rectale ATCC 33656: subsystems with one or two reactions
The model file names no subsystems; reactions are grouped by the subsystem or pathway that their identifiers have in BiGG, VMH, KEGG or MetaCyc, so a group may be only a fragment of its pathway.

Aromatic Compounds Degradation, B Ketoadipate pathway
- Succinyl-CoA + 3-Oxoadipate -> 3-Oxoadipyl-CoA + Succinate in the cytosol. 3-oxoadipate CoA-transferase (EC 2.8.3.6), no gene assigned.

Benzoate degradation
- CoA + 3-Oxoadipyl-CoA -> Acetyl-CoA + Succinyl-CoA in the cytosol. 3-oxoadipyl-CoA thiolase (EC 2.3.1.174), encoded by MIO91_RS03330 [WP_012741635_1].

Propanoate metabolism
- ATP + CoA + Propionate (n-C3:0) -> AMP + Propanoyl-CoA + Diphosphate in the cytosol. Acetyl-CoA synthase (propionate) (EC 6.2.1.17), no gene assigned.
- ATP + Bicarbonate + Propanoyl-CoA -> ADP + H+ + (S)-Methylmalonyl-CoA + Phosphate in the cytosol. Propionyl-CoA carboxylase (EC 6.4.1.3), encoded by MIO91_RS07440 [WP_012742468_1].

Pyruvate Met
- Acetyl phosphate + H2O -> Acetate + H+ + Phosphate in the cytosol. Acylphosphatase (2) (EC 3.6.1.7), encoded by MIO91_RS00920 [WP_012741125_1].

Nucleotides
- DAMP + DATP <-> 2 DADP in the cytosol. Adenylate kinase (d form), encoded by MIO91_RS02015 [WP_012741346_1].
- ATP + H+ + Sulfate -> Adenosine 5'-phosphosulfate + Diphosphate in the cytosol. Sulfate adenylyltransferase (EC 2.7.7.4), encoded by MIO91_RS11370 [WP_012743293_1] and cysD [WP_022292454_1].

Thiamine metabolism
- 5-amino-1-(5-phospho-D-ribosyl)imidazole + 2 H+ -> 4-Amino-5-hydroxymethyl-2-methylpyrimidine + Glycolaldehyde + Phosphate in the cytosol. 4 amino 5 hydroxymethyl 2 methylpyrimidine synthetase, encoded by thiC [WP_012743351_1].
- H2O + Thiamin -> 4-Amino-5-hydroxymethyl-2-methylpyrimidine + 4-Methyl-5-(2-hydroxyethyl)-thiazole + H+ in the cytosol. Thiaminase (EC 3.5.99.2), no gene assigned.

IMP Biosynthesis
- 5-amino-1-(5-phospho-D-ribosyl)imidazole + CO2 <-> 5-amino-1-(5-phospho-D-ribosyl)imidazole-4-carboxylate + H+ in the cytosol. Phosphoribosylaminoimidazole carboxylase (EC 4.1.1.21), no gene assigned.

Glycerolipid metabolism
- D-Glyceraldehyde + H+ + NADPH -> Glycerol + NADP+ in the cytosol. Alcohol dehydrogenase  glycerol  NADP (EC 1.1.1.72), encoded by MIO91_RS02995 [WP_012741566_1].

Ubiquinone Biosynthesis
- 2-Demethylmenaquinone 8 + S-Adenosyl-L-methionine + H+ -> S-Adenosyl-L-homocysteine + Menaquinol 8 in the cytosol. S-adenosylmethione:2-demthylmenaquinone methyltransferase (menaquinone 8), encoded by MIO91_RS13580 [WP_012743721_1].

Phenylalanine, tyrosine and tryptophan biosynthesis
- Chorismate + Ammonium -> Anthranilate + H+ + H2O + Pyruvate in the cytosol. Anthranilate synthase 2 (EC 4.1.3.27), encoded by MIO91_RS13645 [WP_012743734_1] and trpE [WP_041254233_1].

Glycine, serine and threonine metabolism
- Betaine aldehyde + H2O + NAD+ -> Glycine betaine + 2 H+ + NADH in the cytosol. Betaine-aldehyde dehydrogenase (EC 1.2.1.8), no gene assigned.

Starch and sucrose metabolism
- H2O + Cellobiose -> 2 D-Glucose in the cytosol. Beta-glucosidase (EC 3.2.1.74), encoded by MIO91_RS04770 [WP_012741907_1] or MIO91_RS12925 [WP_012743577_1].
- H2O + Maltose -> 2 D-Glucose in the cytosol. Alpha glucosidase (EC 3.2.1.20), encoded by MIO91_RS04055 [WP_012741764_1] or MIO91_RS16685 [WP_012744387_1] or malQ [WP_041254060_1].

Aromatic Compound degradation
- CoA + 4 H+ + O-Succinylbenzoyl-CoA <-> Succinyl-CoA + Benzoyl-CoA in the cytosol. Benzoylsuccinyl-CoA thiolase, no gene assigned.
- 4 H+ + Succinyl-CoA + Benzoate <-> Succinate + Benzoyl-CoA in the cytosol. Succinyl:benzoate CoA transferase, no gene assigned.

Coenzymes and prosthetic groups
- Dethiobiotin + 2 Sulfur -> Biotin + H+ + Hydrogen sulfide in the cytosol. Biotin synthase (EC 2.8.1.6), encoded by bioB [WP_041253911_1].

Aromatic Compounds Degradation, Toluene Pathway
- O2 + Catechol -> 2-Hydroxymuconate semialdehyde in the cytosol. Catechol 2 3 dioxygenase (EC 1.13.11.2), no gene assigned.
- H2O + 2-Hydroxymuconate semialdehyde -> Formate + 2 H+ + 2-Oxopent-4-enoate in the cytosol. 2 hydroxymuconic semi aldehyde (EC 3.7.1.9), no gene assigned.

Cellulose Metabolism
- Phosphate + Cellobiose <-> D-Glucose 1-phosphate + D-Glucose in the cytosol. Cellobiose phosphorylase (EC 2.4.1.20), encoded by MIO91_RS04895 [WP_012741935_1].

Other Amino Acid Metabolism
- Choline + NAD+ -> Betaine aldehyde + H+ + NADH in the cytosol. Choline dehydrogenase (EC 1.1.1.1), encoded by MIO91_RS05500 [WP_012742063_1].

Fatty Acid Metabolism
- H+ + NADPH + O2 + Palmitoyl-CoA (n-C16:0CoA) -> 2 H2O + Hexadecenoyl-CoA (n-C16:1CoA) + NADP+ in the cytosol. Palmitoyl CoA desaturase  n C160CoA   n C161CoA (EC 1.14.19.1), no gene assigned.
- 3 H+ + Malonyl-CoA + 2 NADPH + Octadecanoate (n-C18:0) -> CO2 + CoA + H2O + 2 NADP+ + Arachidic acid in the cytosol. FAS200, no gene assigned.

Riboflavin metabolism
- GTP + 3 H2O -> Formate + 2 H+ + Diphosphate + 2 5 Diamino 6 hydroxy 4 5 phosphoribosylamino pyrimidine in the cytosol. GTP cyclohydrolase II, encoded by MIO91_RS14300 [WP_012743885_1].
- H+ + H2O + 2 5 Diamino 6 hydroxy 4 5 phosphoribosylamino pyrimidine -> 5-Amino-6-(5'-phosphoribosylamino)uracil + Ammonium in the cytosol. Diaminohydroxyphosphoribosylaminopyrimidine deaminase, encoded by ribD [WP_041254265_1].

Polyprenyl Metabolism
- Farnesyl diphosphate + 7 Isopentenyl diphosphate -> 7 Diphosphate + All trans Decaprenyl diphosphate in the cytosol. Decaprenyl synthase (EC 2.5.1.91), no gene assigned.
- Isopentenyl diphosphate + All trans Decaprenyl diphosphate -> Diphosphate + Undecaprenyl diphosphate in the cytosol. Undecaprenyl-diphosphate synthase, encoded by MIO91_RS08105 [WP_012742611_1].

Fatty acid synthesis
- 3 H+ + Malonyl-[acyl-carrier protein] + 2 NADPH + Octadecanoyl-ACP (n-C18:0ACP) -> Acyl carrier protein + CO2 + H2O + 2 NADP+ + Eicosanoyl-ACP (n-C20:0) in the cytosol. Fatty acid biosynthesis (n-C20:0), no gene assigned.

Galactose metabolism
- Alpha-D-Galactose 1-phosphate + H+ + UTP <-> Diphosphate + UDPgalactose in the cytosol. Galactose 1 phosphate uridylyltransferase (EC 2.7.7.64), encoded by WP_012742247.1.
- H2O + Raffinose -> D-Galactose + Sucrose in the cytosol. Raffinose galactohydrolase (EC 3.2.1.22), encoded by MIO91_RS02240 [WP_041253833_1].

Glucan Metabolism
- 3 H2O + Beta-1,3/1,4-glucan (Barley, n=4, Glc beta1->3,4 Glc) -> 4 D-Glucose in the cytosol. Glucan hydrolysis by beta-1,4- and beta-1,3 glucosidase, encoded by MIO91_RS04770 [WP_012741907_1] or MIO91_RS12925 [WP_012743577_1].
- 5 H2O + Beta-1,3/1,4-glucan (Barley, n=6, Glc beta1->3,4 Glc) -> 6 D-Glucose in the cytosol. Glucan hydrolysis by beta-1,4- and beta-1,3 glucosidase, encoded by MIO91_RS04770 [WP_012741907_1] or MIO91_RS12925 [WP_012743577_1].

Glyoxylate Metabolism
- ATP + (R)-Glycerate -> 3-Phospho-D-glycerate + ADP + H+ in the cytosol. Glycerate kinase (EC 2.7.1.31), encoded by MIO91_RS02365 [WP_012741430_1].
- Glyoxylate + H+ + NADH -> Glycolate + NAD+ in the cytosol. Glycolate dehydrogenase (NAD) (EC 1.1.1.79), encoded by MIO91_RS11925 [WP_012743415_1].

Glycogen Metabolism
- 1124 H2O + Glycogen (n=1500 repeat units) (glc alpha 1,4/6 glc) -> 750 D-Glucose + 375 Maltose in the extracellular space. Glycogen hydrolysis by samylases, encoded by MIO91_RS02465 [WP_012741453_1].

Glyoxylate and dicarboxylate metabolism
- Glycolate + O2 -> Glyoxylate + Hydrogen peroxide in the cytosol. Glycolate oxidase (EC 1.1.3.15), no gene assigned.

Nitrite metabolism
- 2 H+ + NADH + Hydroxylamine -> H2O + NAD+ + Ammonium in the cytosol. Hydroxylamine reductase (EC 1.7.99.1), encoded by hcp [WP_022293545_1].

Amino acids and related molecules
- L-Glutamate + 3-(Imidazol-4-yl)-2-oxopropyl phosphate -> 2-Oxoglutarate + H+ + L-Histidinol phosphate in the cytosol. Histidinol phosphate transaminase (EC 2.6.1.9), encoded by hisH [WP_012742320_1] or MIO91_RS08000 [WP_012742589_1].
- H+ + H2O + 1-(5-Phosphoribosyl)-AMP -> 1-(5-Phosphoribosyl)-5-[(5-phosphoribosylamino)methylideneamino]imidazole-4-carboxamide in the cytosol. Phosphoribosyl AMP cyclohydrolase (EC 3.5.4.19), encoded by hisIE [WP_012742531_1].

Citrate cycle (TCA cycle)
- Isocitrate + NAD+ <-> 2-Oxoglutarate + CO2 + NADH in the cytosol. Isocitrate dehydrogenase (NAD) (EC 1.1.1.41), no gene assigned.

Murein Recycling
- L-alanine-L-glutamate + H2O -> L-Alanine + L-Glutamate in the cytosol. L-alanyl-gamma-L-glutamate peptidase (EC 3.4.13.18), encoded by MIO91_RS04040 [WP_012741761_1].

Laminarine Metabolism
- H2O + Laminaribiose -> 2 D-Glucose in the cytosol. Laminaribiase, encoded by MIO91_RS04770 [WP_012741907_1] or MIO91_RS12925 [WP_012743577_1].

Photosynthesis
- H+ + NADPH + 0.5 O2 -> H2O + NADP+ in the cytosol. Mehler reaction (EC 1.6.3.2), encoded by MIO91_RS07275 [WP_012742430_1] or MIO91_RS14520 [WP_012743932_1].

Biomass and maintenance functions
- ATP + H2O -> ADP + H+ + Phosphate in the cytosol. Nucleoside-triphosphatase (ATP) (EC 3.6.4.9), encoded by dnaK [WP_012740949_1] or ftsH [WP_012741594_1] or rsgA [WP_012743166_1].
- ATP + H2O -> ADP + H+ + Phosphate in the cytosol. ATP maintenance requirement (EC 3.6.1.15, 3.6.1.3, 3.6.1.5), spontaneous (no gene).

Nitrate Reduction Pathway
- 5 H+ + Nitrite + 2 Ferredoxin (reduced form 4:2) -> H2O + 2 Ferredoxin (oxidized form 4:2) + Hydroxylamine in the cytosol. Nitrite Reductase (hydroxylamine forming), no gene assigned.

Respiration
- ATP + Diphosphate -> ADP + Inorganic triphosphate in the cytosol. Polyphosphate kinase, encoded by WP_012741321.1 or pap [WP_041253989_1].
- ATP + Phosphate -> ADP + Diphosphate in the cytosol. Polyphosphate kinase, encoded by WP_012741321.1 or pap [WP_041253989_1].

Nucleotides and nucleic acids
- ATP + 2-(Formamido)-N1-(5-phospho-D-ribosyl)acetamidine -> ADP + 5-amino-1-(5-phospho-D-ribosyl)imidazole + H+ + Phosphate in the cytosol. Phosphoribosylaminoimidazole synthetase (EC 6.3.3.1), encoded by purM [WP_012741988_1].

Vitamin B6 metabolism
- O2 + Pyridoxine -> Hydrogen peroxide + Pyridoxal in the cytosol. Pyridoxine oxidase (EC 1.4.3.5), encoded by MIO91_RS09050 [WP_049757232_1].

Raffinose Metabolism
- H2O + Raffinose -> D-Fructose + Melibiose in the cytosol. Raffinose hydrolyzing enzyme (EC 3.2.1.26), encoded by MIO91_RS01180 [WP_012741182_1] or MIO91_RS08855 [WP_012742765_1].

Alternate Carbon source
- H2O + Raffinose -> D-Fructose + Melibiose in the periplasm. Raffinose hydrolase (EC 3.2.1.26), encoded by MIO91_RS01180 [WP_012741182_1] or MIO91_RS08855 [WP_012742765_1].

Secondary transporters
- H+ [extracellular space] + D-Sorbitol [extracellular space] -> H+ [cytosol] + D-Sorbitol [cytosol]. D sorbitol transport in via proton symport, encoded by MIO91_RS06440 [WP_012742271_1].

Glycogen and sucrose metabolism
- D-Fructose 6-phosphate + UDPglucose -> H+ + Sucrose 6-phosphate + UDP in the cytosol. Sucrose phosphate synthase (EC 2.4.1.14), no gene assigned.

Alanine, aspartate and glutamate metabolism
- Pyruvate + L-Serine <-> L-Alanine + Hydroxypyruvate in the cytosol. Serine-pyruvate aminotransferase (EC 2.6.1.51), encoded by MIO91_RS12160 [WP_012743467_1].

Oxidoreduction of electron transfer metabolites
- H+ + NADPH + Succinyl-CoA <-> CoA + NADP+ + Succinic semialdehyde in the cytosol. Succinyl-coA reductase (NADPH) (EC 1.2.1.76), no gene assigned.

SUCC transport
- ATP [cytosol] + H2O [cytosol] + Succinate [extracellular space] -> ADP [cytosol] + H+ [cytosol] + Phosphate [cytosol] + Succinate [cytosol]. Succinate transport via ABC system, encoded by MIO91_RS13000 [WP_041254211_1].

Sulfur metabolism
- 8 H+ + Sulfite + 3 Ferredoxin (reduced form 4:2) -> 3 H2O + Hydrogen sulfide + 3 Ferredoxin (oxidized form 4:2) in the cytosol. Sulfite reductase (ferredoxin dependent), no gene assigned.

Cofactor and Prosthetic Group Metabolism
- Hydrogen peroxide + Reduced thioredoxin -> 2 H2O + Oxidized thioredoxin in the cytosol. Hydrogen peroxide reductase (thioredoxin) (EC 1.11.1.16), encoded by (MIO91_RS04080 [WP_012741769_1] and bcp [WP_012742084_1]) or (trxA [WP_012742078_1] and bcp [WP_012742084_1]).

Nucleotide interconversion
- DUMP + Reduced FMN + 5,10-Methylenetetrahydrofolate -> DTMP + FMN + 5,6,7,8-Tetrahydrofolate in the cytosol. TMDSf (EC 2.1.1.45), no gene assigned.

Tryptophan metabolism
- 2-Oxoglutarate + L-Tryptophan <-> L-Glutamate + Indolepyruvate in the cytosol. Tryptophan transaminase (EC 2.6.1.27), encoded by pdxR [WP_012743705_1] or MIO91_RS13745 [WP_012743758_1].

Xylan Metabolism
- 2 H2O + Xylotriose <-> 3 D-Xylose in the cytosol. Exo-xylosidase, encoded by MIO91_RS04770 [WP_012741907_1] or MIO91_RS12925 [WP_012743577_1].
- H2O + Xylobiose <-> 2 D-Xylose in the cytosol. Exo-xylosidase, encoded by MIO91_RS04770 [WP_012741907_1] or MIO91_RS12925 [WP_012743577_1].